AGORA 1.03 Clostridium ramosum VPI 0427, DSM 1402: Pentose phosphate pathway
Organism: Clostridium ramosum VPI 0427, DSM 1402
15 reactions and 28 genes.

1. Deoxyribokinase (DRBK), EC 2.7.1.15
   ATP + 2-deoxy-D-ribose -> 2-deoxy-D-ribose 5-phosphate(2-) + ADP + H+  (cytosol)
   Genes: 445974.6.peg.2097

2. 2-Deoxy-D-ribose-5-phosphate acetaldehyde-lyase (DRPAr)
   2-deoxy-D-ribose 5-phosphate(2-) <-> acetaldehyde + Glyceraldehyde 3-phosphate  (cytosol)
   Genes: 445974.6.peg.1735 or 445974.6.peg.277 or 445974.6.peg.746

3. 2-dehydro-3-deoxy-D-gluconate-6-phosphate (EDA_R)
   2-Dehydro-3-deoxy-D-gluconate 6-phosphate <-> Glyceraldehyde 3-phosphate + pyruvate  (cytosol)
   Genes: 445974.6.peg.2091 or 445974.6.peg.2620

4. Transaldolase (TALA), EC 2.2.1.2
   Glyceraldehyde 3-phosphate + Sedoheptulose 7-phosphate <-> D-Erythrose 4-phosphate + D-Fructose 6-phosphate  (cytosol)
   Genes: 445974.6.peg.228 or 445974.6.peg.236 or 445974.6.peg.2697

5. Sedoheptulose 1,7-bisphosphate D-glyceraldehyde-3-phosphate-lyase (FBA3), EC 4.1.2, 4.1.2.13
   Sedoheptulose 1,7-bisphosphate <-> Dihydroxyacetone phosphate + D-Erythrose 4-phosphate  (cytosol)
   Genes: 445974.6.peg.189 or 445974.6.peg.305

6. Transketolase (TKT2), EC 2.2.1.1
   D-Erythrose 4-phosphate + D-xylulose 5-phosphate(2-) <-> D-Fructose 6-phosphate + Glyceraldehyde 3-phosphate  (cytosol)
   Genes: 445974.6.peg.235 or 445974.6.peg.2432 or 445974.6.peg.2696 or (445974.6.peg.747 and 445974.6.peg.748)

7. Transketolase (TKT1), EC 2.2.1.1
   alpha-D-Ribose 5-phosphate + D-xylulose 5-phosphate(2-) <-> Glyceraldehyde 3-phosphate + Sedoheptulose 7-phosphate  (cytosol)
   Genes: 445974.6.peg.235 or 445974.6.peg.2432 or 445974.6.peg.2696 or (445974.6.peg.747 and 445974.6.peg.748)

8. ATPSedoheptulose 7-phosphate 1-phosphotransferase (PFK_3), EC 2.7.1, 2.7.1.11
   ATP + Sedoheptulose 7-phosphate -> ADP + H+ + Sedoheptulose 1,7-bisphosphate  (cytosol)
   Genes: 445974.6.peg.170 or (445974.6.peg.1964 and 445974.6.peg.2910) or 445974.6.peg.2240 or 445974.6.peg.750 or 445974.6.peg.90

9. 2-Deoxy-D-Ribose 1-Phosphate 1, 5-Phosphomutase Ec:5.4.2.7 (r0570)
   2-Deoxy-D-ribose 1-phosphate <-> 2-deoxy-D-ribose 5-phosphate(2-)  (cytosol)
   Genes: 445974.6.peg.2397

10. 6-Phosphogluconolactonase (PGL), EC 3.1.1.31
   6-phospho-D-glucono-1,5-lactone + H2O -> 6-Phospho-D-gluconate + H+  (cytosol)
   Genes: 445974.6.peg.1545 or 445974.6.peg.2222

11. Phosphopentomutase (PPM), EC 5.4.2, 5.4.2.2, 5.4.2.7
   alpha-D-Ribose 1-phosphate <-> alpha-D-Ribose 5-phosphate  (cytosol)
   Genes: 445974.6.peg.2397

12. Phosphoribosylpyrophosphate Synthetase (PRPPS), EC 2.7.6.1
   ATP + alpha-D-Ribose 5-phosphate <-> AMP + H+ + 5-Phospho-alpha-D-ribose 1-diphosphate  (cytosol)
   Genes: 445974.6.peg.454

13. Ribose-5-Phosphate Isomerase (RPI), EC 5.3.1.6
   alpha-D-Ribose 5-phosphate <-> D-ribulose 5-phosphate(2-)  (cytosol)
   Genes: 445974.6.peg.534

14. Ribulose 5-Phosphate 3-Epimerase (RPE), EC 5.1.3.1
   D-ribulose 5-phosphate(2-) <-> D-xylulose 5-phosphate(2-)  (cytosol)
   Genes: 445974.6.peg.2457

15. Ribokinase (RBK), EC 2.7.1.15
   ATP + D-ribose -> ADP + H+ + alpha-D-Ribose 5-phosphate  (cytosol)
   Genes: 445974.6.peg.2097

Genes: 445974.6.peg.2097, 445974.6.peg.1735, 445974.6.peg.277, 445974.6.peg.746, 445974.6.peg.2091, 445974.6.peg.2620, 445974.6.peg.189, 445974.6.peg.305, 445974.6.peg.170, 445974.6.peg.1964, 445974.6.peg.2910, 445974.6.peg.2240, 445974.6.peg.750, 445974.6.peg.90, 445974.6.peg.1545, 445974.6.peg.2222, 445974.6.peg.2397, 445974.6.peg.454, 445974.6.peg.2457, 445974.6.peg.534, 445974.6.peg.228, 445974.6.peg.236, 445974.6.peg.2697, 445974.6.peg.235, 445974.6.peg.2432, 445974.6.peg.2696, 445974.6.peg.747, 445974.6.peg.748